B_wexlerae (DriesClose/Validation-PaRMMoSaHN): purine ribonucleosides degradation
Organism: an organism or community that the file does not name
16 reactions and 4 genes.

1. Adenosine aminohydrolase (rxn01137_c0), EC 3.5.4.4
   H2O + H+ + Adenosine => NH3 + Inosine  (cytosol)
   Genes: KMAKEL_16260

2. inosine:phosphate alpha-D-ribosyltransferase (rxn01358_c0), EC 2.4.2.1
   Phosphate + Inosine <=> Ribose 1-phosphate + HYXN  (cytosol)
   Genes: KMAKEL_05730 or KMAKEL_16260

3. Deoxyinosine:orthophosphate ribosyltransferase (rxn01985_c0), EC 2.4.2.1
   Phosphate + Deoxyinosine <=> HYXN + deoxyribose-1-phosphate  (cytosol)
   Genes: KMAKEL_05730 or KMAKEL_16260

4. Deoxyguanosine:orthophosphate ribosyltransferase (rxn01446_c0), EC 2.4.2.1
   Phosphate + Deoxyguanosine <=> Guanine + deoxyribose-1-phosphate  (cytosol)
   Genes: KMAKEL_05730 or KMAKEL_16260

5. guanosine:phosphate alpha-D-ribosyltransferase (rxn01548_c0), EC 2.4.2.1
   Phosphate + Guanosine <=> Ribose 1-phosphate + Guanine  (cytosol)
   Genes: KMAKEL_05730 or KMAKEL_16260

6. D-Ribose 1,5-phosphomutase (rxn00778_c0), EC 5.4.2.7, 2.7.5.6
   Ribose 1-phosphate <=> ribose-5-phosphate  (cytosol)
   Genes: KMAKEL_07510 or KMAKEL_08225

7. Adenosine:phosphate alpha-D-ribosyltransferase (rxn01138_c0), EC 2.4.2.1
   Phosphate + Adenosine <=> Adenine + Ribose 1-phosphate  (cytosol)
   Genes: KMAKEL_05730 or KMAKEL_16260

8. Deoxyadenosine:orthophosphate ribosyltransferase (rxn01859_c0), EC 2.4.2.1
   Phosphate + Deoxyadenosine <=> Adenine + deoxyribose-1-phosphate  (cytosol)
   Genes: KMAKEL_05730 or KMAKEL_16260

9. deoxyuridine:orthophosphate 2-deoxy-D-ribosyltransferase (rxn01799_c0), EC 2.4.2.1
   Phosphate + Deoxyuridine <=> Uracil + deoxyribose-1-phosphate  (cytosol)
   Genes: KMAKEL_05730 or KMAKEL_16260

10. 2-Deoxy-D-ribose 1-phosphate 1,5-phosphomutase (rxn01986_c0), EC 5.4.2.7, 2.7.5.6
   deoxyribose-1-phosphate <=> deoxyribose-5-phosphate  (cytosol)
   Genes: KMAKEL_08225

11. purine-nucleoside:phosphate ribosyltransferase (rxn01684_c0), EC 2.4.2.1
   Phosphate + Nebularine <=> Ribose 1-phosphate + Purine  (cytosol)
   Genes: KMAKEL_05730 or KMAKEL_16260

12. D-Ribose 1,5-phosphomutase (rxn15115_c0), EC 5.4.2.7, 2.7.5.6
   Ribose 1-phosphate <=> alpha-D-Ribose 5-phosphate  (cytosol)
   Genes: KMAKEL_07510 or KMAKEL_08225

13. N-Ribosylnicotinamide:orthophosphate ribosyltransferase (rxn01646_c0), EC 2.4.2.1
   Phosphate + N-Ribosylnicotinamide => H+ + Ribose 1-phosphate + Nicotinamide  (cytosol)
   Genes: KMAKEL_05730 or KMAKEL_16260

14. Nicotinate D-ribonucleoside:orthophosphate ribosyltransferase (rxn01647_c0), EC 2.4.2.1
   Phosphate + Nicotinate D-ribonucleoside => H+ + Ribose 1-phosphate + Niacin  (cytosol)
   Genes: KMAKEL_05730 or KMAKEL_16260

15. Xanthosine:orthophosphate ribosyltransferase (rxn01649_c0), EC 2.4.2.1
   Phosphate + Xanthosine => Ribose 1-phosphate + XAN  (cytosol)
   Genes: KMAKEL_05730 or KMAKEL_16260

16. Deoxyadenosine aminohydrolase (rxn01858_c0), EC 3.5.4.4
   H2O + H+ + Deoxyadenosine => NH3 + Deoxyinosine  (cytosol)
   Genes: KMAKEL_16260

Genes: KMAKEL_07510, KMAKEL_08225, KMAKEL_16260, KMAKEL_05730